Transport, glyoxysome in an organism or community that the file does not name
Subsystem of test (arendma/Crekapp), a genome-scale metabolic model of an organism or community that the file does not name. It holds 61 reactions and 28 genes.

- CO2 [cytosol] -> CO2 [glyoxysome]. CO2 peroxisomal transport, no gene assigned.
- CoA [cytosol] + H+ [cytosol] -> CoA [glyoxysome] + H+ [glyoxysome]. CoA transport, glyxosyome, no gene assigned.
- H2O [cytosol] -> H2O [glyoxysome]. H2O transport, peroxisomal, encoded by Q5VLJ9 or A0A2K3CPK8.
- H+ [cytosol] + NADH [cytosol] -> H+ [glyoxysome] + NADH [glyoxysome]. NADH transport, glyoxysome, no gene assigned.
- NAD+ [glyoxysome] -> NAD+ [cytosol]. nad transport, glycosomal, no gene assigned.
- Ammonium [cytosol] -> Ammonium [glyoxysome]. Ammonium transporter, glyoxysomal, encoded by A8HSA2 or Q6QBS6 or A0A2K3DWA2 or A0A2K3DW97 or A0A2K3DLL1 or A8J1H0 or A0A2K3CYM0 or A0A2K3DQF8 or Q6QBS7.
- O2 [cytosol] -> O2 [glyoxysome]. O2 transport glycosome, no gene assigned.
- H+ [cytosol] + Phosphate [cytosol] -> H+ [glyoxysome] + Phosphate [glyoxysome]. phosphate peroxisomal transport via proton symport, encoded by Q8LP69 or A8ISD7 or Q8LP71.
- FADH2 [cytosol] -> FADH2 [glyoxysome]. FADH2 transport, glyoxysome, no gene assigned.
- FAD [cytosol] -> FAD [glyoxysome]. FAD transport by free diffusion, glyoxysome, no gene assigned.
- Hydrogen peroxide [cytosol] -> Hydrogen peroxide [glyoxysome]. hydrogen peroxide transport via diffusion, glyoxysome, no gene assigned.
- NADPH [cytosol] -> NADPH [glyoxysome]. NADPH transport, glyoxysome, no gene assigned.
- NADP+ [cytosol] -> NADP+ [glyoxysome]. NADP transport, glyoxysome, no gene assigned.
- ATP [cytosol] + H2O [cytosol] + Palmitoyl-CoA (n-C16:0CoA) [cytosol] -> ADP [cytosol] + H+ [cytosol] + Phosphate [cytosol] + Palmitoyl-CoA (n-C16:0CoA) [glyoxysome]. fatty acyl-CoA peroxisomal transport via ABC system (16:0), encoded by A0A2K3CWL4 or A0A2K3CWL5 or A0A2K3CWL9.
- ATP [cytosol] + Butanoyl-CoA [glyoxysome] + H2O [cytosol] -> ADP [cytosol] + Butanoyl-CoA [cytosol] + H+ [cytosol] + Phosphate [cytosol]. fatty acyl-CoA peroxisomal transport via ABC system (4:0), no gene assigned.
- Formate [glyoxysome] + H+ [glyoxysome] -> Formate [cytosol] + H+ [cytosol]. formate transport out via proton symport, glyoxysomal, encoded by A8HPB4 or A0A2K3DTF1 or Q6IYG4.
- CO2 [glyoxysome] -> CO2 [cytosol]. CO2 peroxisomal transport (reversible), no gene assigned.
- CoA [glyoxysome] + H+ [glyoxysome] -> CoA [cytosol] + H+ [cytosol]. CoA transport, glyxosyome (reversible), no gene assigned.
- H2O [glyoxysome] -> H2O [cytosol]. H2O transport, peroxisomal (reversible), encoded by Q5VLJ9 or A0A2K3CPK8.
- H+ [glyoxysome] + NADH [glyoxysome] -> H+ [cytosol] + NADH [cytosol]. NADH transport, glyoxysome (reversible), no gene assigned.
- NAD+ [cytosol] -> NAD+ [glyoxysome]. nad transport, glycosomal (reversible), no gene assigned.
- Ammonium [glyoxysome] -> Ammonium [cytosol]. Ammonium transporter, glyoxysomal (reversible), encoded by A8HSA2 or Q6QBS6 or A0A2K3DWA2 or A0A2K3DW97 or A0A2K3DLL1 or A8J1H0 or A0A2K3CYM0 or A0A2K3DQF8 or Q6QBS7.
- O2 [glyoxysome] -> O2 [cytosol]. O2 transport glycosome (reversible), no gene assigned.
- H+ [glyoxysome] + Phosphate [glyoxysome] -> H+ [cytosol] + Phosphate [cytosol]. phosphate peroxisomal transport via proton symport (reversible), encoded by Q8LP69 or A8ISD7 or Q8LP71.
- FADH2 [glyoxysome] -> FADH2 [cytosol]. FADH2 transport, glyoxysome (reversible), no gene assigned.
- FAD [glyoxysome] -> FAD [cytosol]. FAD transport by free diffusion, glyoxysome (reversible), no gene assigned.
- Hydrogen peroxide [glyoxysome] -> Hydrogen peroxide [cytosol]. hydrogen peroxide transport via diffusion, glyoxysome (reversible), no gene assigned.
- NADPH [glyoxysome] -> NADPH [cytosol]. NADPH transport, glyoxysome (reversible), no gene assigned.
- NADP+ [glyoxysome] -> NADP+ [cytosol]. NADP transport, glyoxysome (reversible), no gene assigned.
- 2-Phosphoglycolate [glyoxysome] -> 2-Phosphoglycolate [cytosol]. 2-Phosphoglycolate transport via passive diffusion, glyoxysomal, no gene assigned.
- 2-Phosphoglycolate [cytosol] -> 2-Phosphoglycolate [glyoxysome]. 2-Phosphoglycolate transport via passive diffusion, glyoxysomal (reversible), no gene assigned.
- 3-Phospho-D-glycerate [glyoxysome] -> 3-Phospho-D-glycerate [cytosol]. 3-Phospho-D-glycerate transport, glycosome to cytosol, no gene assigned.
- 3-Phospho-D-glycerate [cytosol] -> 3-Phospho-D-glycerate [glyoxysome]. 3-Phospho-D-glycerate transport, glycosome to cytosol (reversible), no gene assigned.
- Acetyl-CoA [cytosol] + CoA [glyoxysome] -> Acetyl-CoA [glyoxysome] + CoA [cytosol]. Acetyl-CoA:CoA antiporter, glyoxysomal, encoded by A0A2K3DKG2.
- Acetyl-CoA [glyoxysome] + CoA [cytosol] -> Acetyl-CoA [cytosol] + CoA [glyoxysome]. Acetyl-CoA:CoA antiporter, glyoxysomal (reversible), encoded by A0A2K3DKG2.
- L-Asparagine [cytosol] + H+ [cytosol] -> L-Asparagine [glyoxysome] + 2 H+ [glyoxysome]. Asparagine/H+ symporter, glyoxysomal, encoded by A8IF06.
- L-Asparagine [glyoxysome] + 2 H+ [glyoxysome] -> L-Asparagine [cytosol] + H+ [cytosol]. Asparagine/H+ symporter, glyoxysomal (reversible), encoded by A8IF06.
- L-Aspartate [glyoxysome] + H+ [glyoxysome] -> L-Aspartate [cytosol] + H+ [cytosol]. Amino acid transporter (asp-L), glyoxysomal, encoded by A0A2K3DMY8.
- L-Aspartate [cytosol] + H+ [cytosol] -> L-Aspartate [glyoxysome] + H+ [glyoxysome]. Amino acid transporter (asp-L), glyoxysomal (reversible), encoded by A0A2K3DMY8.
- Citrate [cytosol] -> Citrate [glyoxysome]. citrate transport, glyoxysome, no gene assigned.
- Citrate [glyoxysome] -> Citrate [cytosol]. citrate transport, glyoxysome (reversible), no gene assigned.
- Glyoxylate [cytosol] -> Glyoxylate [glyoxysome]. glyoxylate transport, peroxisomal, no gene assigned.
- Glyoxylate [glyoxysome] -> Glyoxylate [cytosol]. glyoxylate transport, peroxisomal (reversible), no gene assigned.
- 10-Formyltetrahydrofolate [cytosol] -> 10-Formyltetrahydrofolate [glyoxysome]. 10-Formyltetrahydrofolate glyoxysomal transport via diffusion, no gene assigned.
- 10-Formyltetrahydrofolate [glyoxysome] -> 10-Formyltetrahydrofolate [cytosol]. 10-Formyltetrahydrofolate glyoxysomal transport via diffusion (reversible), no gene assigned.
- Acetoacetate [cytosol] -> Acetoacetate [glyoxysome]. Acetoacetate transport via diffusion, glyoxysome, no gene assigned.
- Acetoacetate [glyoxysome] -> Acetoacetate [cytosol]. Acetoacetate transport via diffusion, glyoxysome (reversible), no gene assigned.
- Acetaldehyde [cytosol] -> Acetaldehyde [glyoxysome]. acetaldehyde transport via diffusion, glyoxysome, no gene assigned.
- Acetaldehyde [glyoxysome] -> Acetaldehyde [cytosol]. acetaldehyde transport via diffusion, glyoxysome (reversible), no gene assigned.
- L-Alanine [cytosol] + Sodium [cytosol] -> L-Alanine [glyoxysome] + Sodium [glyoxysome]. Neutral amino acid transporter (ala-L), glyoxysomal, encoded by A0A2K3E353.
- L-Alanine [glyoxysome] + Sodium [glyoxysome] -> L-Alanine [cytosol] + Sodium [cytosol]. Neutral amino acid transporter (ala-L), glyoxysomal (reversible), encoded by A0A2K3E353.
- L-Alanine [cytosol] + H+ [cytosol] -> L-Alanine [glyoxysome] + H+ [glyoxysome]. Amino acid transporter (ala-L), glyoxysomal, encoded by A0A2K3E7E3 or A0A2K3E7D3 or A0A2K3DJT0.
- L-Alanine [glyoxysome] + H+ [glyoxysome] -> L-Alanine [cytosol] + H+ [cytosol]. Amino acid transporter (ala-L), glyoxysomal (reversible), encoded by A0A2K3E7E3 or A0A2K3E7D3 or A0A2K3DJT0.
- Ethanol [cytosol] -> Ethanol [glyoxysome]. ethanol transport via diffusion, glyoxysome, no gene assigned.
- Ethanol [glyoxysome] -> Ethanol [cytosol]. ethanol transport via diffusion, glyoxysome (reversible), no gene assigned.
- Glycolate [cytosol] -> Glycolate [glyoxysome]. glycolate transport, glyoxysome, no gene assigned.
- Glycolate [glyoxysome] -> Glycolate [cytosol]. glycolate transport, glyoxysome (reversible), no gene assigned.
- Glycine [cytosol] + H+ [cytosol] -> Glycine [glyoxysome] + H+ [glyoxysome]. Amino acid transporter (gly), glyoxysomal, encoded by A0A2K3E7E3 or A0A2K3E7D3 or A0A2K3DJT0.
- Glycine [glyoxysome] + H+ [glyoxysome] -> Glycine [cytosol] + H+ [cytosol]. Amino acid transporter (gly), glyoxysomal (reversible), encoded by A0A2K3E7E3 or A0A2K3E7D3 or A0A2K3DJT0.
- 5,10-Methenyltetrahydrofolate [cytosol] -> H+ [glyoxysome] + 5,10-Methenyltetrahydrofolate [glyoxysome]. 5,10-Methenyltetrahydrofolate uptake carrier, glyoxysome, encoded by A0A2K3E5B8.
- H+ [glyoxysome] + 5,10-Methenyltetrahydrofolate [glyoxysome] -> 5,10-Methenyltetrahydrofolate [cytosol]. 5,10-Methenyltetrahydrofolate uptake carrier, glyoxysome (reversible), encoded by A0A2K3E5B8.

Genes: A0A2K3DKG2, A8IF06, A0A2K3DMY8, Q5VLJ9, A0A2K3CPK8, A8HSA2, Q6QBS6, A0A2K3DWA2, A0A2K3DW97, A0A2K3DLL1, A8J1H0, A0A2K3CYM0, A0A2K3DQF8, Q6QBS7, Q8LP69, A8ISD7, Q8LP71, A0A2K3E353, A0A2K3E7E3, A0A2K3E7D3, A0A2K3DJT0, A0A2K3E5B8, A0A2K3CWL4, A0A2K3CWL5, A0A2K3CWL9, A8HPB4, A0A2K3DTF1, Q6IYG4